# Metabolic pathways - Halocatena salina (part 1 of 6)
KEGG pathway haad01100
Organism: Halocatena salina (Prokaryotes > Archaea > Methanobacteriota > Halocatena)
Derived from the reference map by orthology, which does not show that the pathway is active here.
Class: Pathway map

[Citrate cycle (TCA cycle, Krebs cycle) (module M00009, complete in this genome)]
Step 1: Acetyl-CoA + Oxaloacetate <=> Citrate. Citrate + CoA <=> Acetyl-CoA + H2O + Oxaloacetate (R00351, EC 2.3.3.1). Catalysed by citrate synthase: MW046_06120.
Step 2: Citrate <=> Isocitrate. Citrate <=> cis-Aconitate + H2O (R01325, EC 4.2.1.3). Catalysed by aconitate hydratase: MW046_03905. Then: Isocitrate <=> cis-Aconitate + H2O (R01900, EC 4.2.1.3). Catalysed by aconitate hydratase: MW046_03905. Alternatively: Citrate <=> Isocitrate (R01324, EC 4.2.1.3). Catalysed by aconitate hydratase: MW046_03905.
Step 3: Isocitrate <=> 2-Oxoglutarate. Isocitrate + NADP+ <=> Oxalosuccinate + NADPH + H+ (R01899, EC 1.1.1.42). Catalysed by isocitrate dehydrogenase: icd (MW046_07230). Then: Oxalosuccinate <=> 2-Oxoglutarate + CO2 (R00268, EC 1.1.1.42). Catalysed by isocitrate dehydrogenase: icd. Alternatively: Isocitrate + NADP+ <=> 2-Oxoglutarate + CO2 + NADPH + H+ (R00267, EC 1.1.1.42). Catalysed by isocitrate dehydrogenase: icd.
Step 4: 2-Oxoglutarate + Enzyme N6-(lipoyl)lysine => [Dihydrolipoyllysine-residue succinyltransferase] S-succinyldihydrolipoyllysine. Reaction R00621 then R03316 or R01700. No gene is listed for this step.
Step 5: [Dihydrolipoyllysine-residue succinyltransferase] S-succinyldihydrolipoyllysine => Succinyl-CoA + Enzyme N6-(dihydrolipoyl)lysine. Reaction R02570. No gene is listed for this step.
Step 6: Enzyme N6-(dihydrolipoyl)lysine <=> Enzyme N6-(lipoyl)lysine. Enzyme N6-(dihydrolipoyl)lysine + NAD+ <=> Enzyme N6-(lipoyl)lysine + NADH + H+ (R07618, EC 1.8.1.4). Catalysed by dihydrolipoyl dehydrogenase: lpdA (MW046_07890).
Alternative to steps 4-5: 2-Oxoglutarate <=> Succinyl-CoA. 2 Reduced ferredoxin + Succinyl-CoA + CO2 + 2 H+ <=> 2 Oxidized ferredoxin + 2-Oxoglutarate + CoA (R01197, EC 1.2.7.11, 1.2.7.3). Catalysed by 2-oxoglutarate/2-oxoacid ferredoxin oxidoreductase subunit alpha: MW046_03750; 2-oxoglutarate/2-oxoacid ferredoxin oxidoreductase subunit beta: MW046_03755.
Step 7: Succinyl-CoA <=> Succinate. ATP + Succinate + CoA <=> ADP + Orthophosphate + Succinyl-CoA (R00405, EC 6.2.1.5). Catalysed by succinyl-CoA synthetase alpha subunit: sucD (MW046_02960); succinyl-CoA synthetase beta subunit: sucC (MW046_02955).
Step 8: Succinate <=> Fumarate. Quinone + Succinate <=> Hydroquinone + Fumarate (R02164, EC 1.3.5.1). Catalysed by succinate dehydrogenase flavoprotein subunit: MW046_03490; succinate dehydrogenase iron-sulfur subunit: MW046_03495, MW046_12265; succinate dehydrogenase cytochrome b subunit: sdhC (MW046_03505).
Step 9: Fumarate <=> (S)-Malate. (S)-Malate <=> Fumarate + H2O (R01082, EC 4.2.1.2). Catalysed by fumarate hydratase, class II: MW046_05485.
Step 10: (S)-Malate <=> Oxaloacetate. (S)-Malate + NAD+ <=> Oxaloacetate + NADH + H+ (R00342, EC 1.1.1.37). Catalysed by malate dehydrogenase: MW046_05095.

[Valine/isoleucine biosynthesis, pyruvate => valine / 2-oxobutanoate => isoleucine (module M00019, complete in this genome)]
Step 1: Pyruvate <=> (S)-2-Acetolactate. (S)-2-Acetolactate + CO2 <=> 2 Pyruvate (R00226, EC 2.2.1.6). Catalysed by acetolactate synthase I/II/III large subunit: MW046_02700, ilvB (MW046_12570), MW046_15075; acetolactate synthase I/III small subunit: ilvN (MW046_12565).
Step 2: (S)-2-Acetolactate <=> 3-Hydroxy-3-methyl-2-oxobutanoic acid (R05071, EC 1.1.1.86). Catalysed by ketol-acid reductoisomerase: ilvC (MW046_12560).
Step 3: 3-Hydroxy-3-methyl-2-oxobutanoic acid => (R)-2,3-Dihydroxy-3-methylbutanoate. (R)-2,3-Dihydroxy-3-methylbutanoate + NADP+ <=> 3-Hydroxy-3-methyl-2-oxobutanoic acid + NADPH + H+ (R04440, EC 1.1.1.86). Catalysed by ketol-acid reductoisomerase: ilvC.
Alternative to steps 2-3: (S)-2-Acetolactate => (R)-2,3-Dihydroxy-3-methylbutanoate. (R)-2,3-Dihydroxy-3-methylbutanoate + NADP+ <=> (S)-2-Acetolactate + NADPH + H+ (R04439, EC 1.1.1.86). Catalysed by ketol-acid reductoisomerase: ilvC.
Step 4: (R)-2,3-Dihydroxy-3-methylbutanoate <=> 3-Methyl-2-oxobutanoic acid. (R)-2,3-Dihydroxy-3-methylbutanoate <=> 3-Methyl-2-oxobutanoic acid + H2O (R04441, EC 4.2.1.9). Catalysed by dihydroxy-acid dehydratase: ilvD (MW046_11715).
Step 5: 3-Methyl-2-oxobutanoic acid <=> L-Valine. L-Valine + 2-Oxoglutarate <=> 3-Methyl-2-oxobutanoic acid + L-Glutamate (R01214, EC 2.6.1.42). Catalysed by branched-chain amino acid aminotransferase: MW046_10810, MW046_11895.
Step 6: New starting compound: 2-Oxobutanoate <=> (S)-2-Aceto-2-hydroxybutanoate. Pyruvate + 2-Oxobutanoate <=> (S)-2-Aceto-2-hydroxybutanoate + CO2 (R08648, EC 2.2.1.6). Catalysed by acetolactate synthase I/II/III large subunit: MW046_02700, ilvB, MW046_15075; acetolactate synthase I/III small subunit: ilvN.
Step 7: (S)-2-Aceto-2-hydroxybutanoate <=> (R)-3-Hydroxy-3-methyl-2-oxopentanoate (R05069, EC 1.1.1.86). Catalysed by ketol-acid reductoisomerase: ilvC.
Step 8: (R)-3-Hydroxy-3-methyl-2-oxopentanoate => (R)-2,3-Dihydroxy-3-methylpentanoate. (R)-2,3-Dihydroxy-3-methylpentanoate + NADP+ <=> (R)-3-Hydroxy-3-methyl-2-oxopentanoate + NADPH + H+ (R05068, EC 1.1.1.86). Catalysed by ketol-acid reductoisomerase: ilvC.
Step 9: (R)-2,3-Dihydroxy-3-methylpentanoate <=> (S)-3-Methyl-2-oxopentanoic acid. (R)-2,3-Dihydroxy-3-methylpentanoate <=> (S)-3-Methyl-2-oxopentanoic acid + H2O (R05070, EC 4.2.1.9). Catalysed by dihydroxy-acid dehydratase: ilvD.
Step 10: (S)-3-Methyl-2-oxopentanoic acid <=> L-Isoleucine. L-Isoleucine + 2-Oxoglutarate <=> (S)-3-Methyl-2-oxopentanoic acid + L-Glutamate (R02199, EC 2.6.1.42). Catalysed by branched-chain amino acid aminotransferase: MW046_10810, MW046_11895.

[De novo purine biosynthesis, PRPP + glutamine => IMP (module M00048, complete in this genome)]
Step 1: 5-Phospho-alpha-D-ribose 1-diphosphate + L-Glutamine <=> 5-Phosphoribosylamine. 5-Phosphoribosylamine + Diphosphate + L-Glutamate <=> L-Glutamine + 5-Phospho-alpha-D-ribose 1-diphosphate + H2O (R01072, EC 2.4.2.14). Catalysed by amidophosphoribosyltransferase: purF (MW046_04385).
Step 2: 5-Phosphoribosylamine <=> 5'-Phosphoribosylglycinamide. ATP + 5-Phosphoribosylamine + Glycine <=> ADP + Orthophosphate + 5'-Phosphoribosylglycinamide (R04144, EC 6.3.4.13). Catalysed by phosphoribosylamine---glycine ligase: purD (MW046_09285).
Step 3: 5'-Phosphoribosylglycinamide <=> 5'-Phosphoribosyl-N-formylglycinamide. 10-Formyltetrahydrofolate + 5'-Phosphoribosylglycinamide <=> Tetrahydrofolate + 5'-Phosphoribosyl-N-formylglycinamide (R04325, EC 2.1.2.2). Catalysed by phosphoribosylglycinamide/phosphoribosylaminoimidazolecarboxamide formyltransferase: purH (MW046_04305).
Step 4: 5'-Phosphoribosyl-N-formylglycinamide <=> 2-(Formamido)-N1-(5'-phosphoribosyl)acetamidine. ATP + 5'-Phosphoribosyl-N-formylglycinamide + L-Glutamine + H2O <=> ADP + Orthophosphate + 2-(Formamido)-N1-(5'-phosphoribosyl)acetamidine + L-Glutamate (R04463, EC 6.3.5.3). Catalysed by phosphoribosylformylglycinamidine synthase subunit PurS: purS (MW046_01250); phosphoribosylformylglycinamidine synthase subunit PurQ / glutaminase: purQ (MW046_01245); phosphoribosylformylglycinamidine synthase subunit PurL: purL (MW046_00765).
Step 5: 2-(Formamido)-N1-(5'-phosphoribosyl)acetamidine <=> Aminoimidazole ribotide. ATP + 2-(Formamido)-N1-(5'-phosphoribosyl)acetamidine <=> ADP + Orthophosphate + Aminoimidazole ribotide (R04208, EC 6.3.3.1). Catalysed by phosphoribosylformylglycinamidine cyclo-ligase: purM (MW046_11465).
Step 6: Aminoimidazole ribotide <=> 5-Carboxyamino-1-(5-phospho-D-ribosyl)imidazole. ATP + Aminoimidazole ribotide + HCO3- <=> ADP + Orthophosphate + 5-Carboxyamino-1-(5-phospho-D-ribosyl)imidazole (R07404, EC 6.3.4.18). Catalysed by 5-(carboxyamino)imidazole ribonucleotide synthase: MW046_05600.
Step 7: 5-Carboxyamino-1-(5-phospho-D-ribosyl)imidazole <=> 1-(5-Phospho-D-ribosyl)-5-amino-4-imidazolecarboxylate (R07405, EC 5.4.99.18). Catalysed by 5-(carboxyamino)imidazole ribonucleotide mutase: purE (MW046_05605).
Step 8: 1-(5-Phospho-D-ribosyl)-5-amino-4-imidazolecarboxylate <=> 1-(5'-Phosphoribosyl)-5-amino-4-(N-succinocarboxamide)-imidazole. ATP + 1-(5-Phospho-D-ribosyl)-5-amino-4-imidazolecarboxylate + L-Aspartate <=> ADP + Orthophosphate + 1-(5'-Phosphoribosyl)-5-amino-4-(N-succinocarboxamide)-imidazole (R04591, EC 6.3.2.6). Catalysed by phosphoribosylaminoimidazole-succinocarboxamide synthase: MW046_01275.
Step 9: 1-(5'-Phosphoribosyl)-5-amino-4-(N-succinocarboxamide)-imidazole <=> 1-(5'-Phosphoribosyl)-5-amino-4-imidazolecarboxamide. 1-(5'-Phosphoribosyl)-5-amino-4-(N-succinocarboxamide)-imidazole <=> Fumarate + 1-(5'-Phosphoribosyl)-5-amino-4-imidazolecarboxamide (R04559, EC 4.3.2.2). Catalysed by adenylosuccinate lyase: purB (MW046_04300).
Step 10: 1-(5'-Phosphoribosyl)-5-amino-4-imidazolecarboxamide <=> 1-(5'-Phosphoribosyl)-5-formamido-4-imidazolecarboxamide. 10-Formyltetrahydrofolate + 1-(5'-Phosphoribosyl)-5-amino-4-imidazolecarboxamide <=> Tetrahydrofolate + 1-(5'-Phosphoribosyl)-5-formamido-4-imidazolecarboxamide (R04560, EC 2.1.2.3). Catalysed by phosphoribosylglycinamide/phosphoribosylaminoimidazolecarboxamide formyltransferase: purH.
Step 11: 1-(5'-Phosphoribosyl)-5-formamido-4-imidazolecarboxamide <=> IMP. IMP + H2O <=> 1-(5'-Phosphoribosyl)-5-formamido-4-imidazolecarboxamide (R01127, EC 3.5.4.10). Catalysed by IMP cyclohydrolase: MW046_07815.

[Deoxyribonucleotide biosynthesis, ADP/GDP/CDP/UDP => dATP/dGTP/dCTP/dUTP (module M00053, complete in this genome)]
Step 1: ADP <=> dADP. dADP + Thioredoxin disulfide + H2O <=> Thioredoxin + ADP (R02017, EC 1.17.4.1). Catalysed by ribonucleoside-diphosphate reductase alpha chain: MW046_07000; ribonucleoside-diphosphate reductase beta chain: MW046_07490, MW046_08235, MW046_11935, MW046_15220.
Step 2: dADP <=> dATP. ATP + dADP <=> ADP + dATP (R01137, EC 2.7.4.6). Catalysed by nucleoside-diphosphate kinase: ndk (MW046_03655).
Step 3: New starting compound: GDP <=> dGDP. dGDP + Thioredoxin disulfide + H2O <=> GDP + Thioredoxin (R02019, EC 1.17.4.1). Catalysed by ribonucleoside-diphosphate reductase alpha chain: MW046_07000; ribonucleoside-diphosphate reductase beta chain: MW046_07490, MW046_08235, MW046_11935, MW046_15220.
Step 4: dGDP <=> dGTP. ATP + dGDP <=> ADP + dGTP (R01857, EC 2.7.4.6). Catalysed by nucleoside-diphosphate kinase: ndk.
Step 5: New starting compound: CDP <=> dCDP. dCDP + Thioredoxin disulfide + H2O <=> Thioredoxin + CDP (R02024, EC 1.17.4.1). Catalysed by ribonucleoside-diphosphate reductase alpha chain: MW046_07000; ribonucleoside-diphosphate reductase beta chain: MW046_07490, MW046_08235, MW046_11935, MW046_15220.
Step 6: dCDP <=> dCTP. ATP + dCDP <=> ADP + dCTP (R02326, EC 2.7.4.6). Catalysed by nucleoside-diphosphate kinase: ndk.
Step 7: New starting compound: UDP <=> dUDP. dUDP + Thioredoxin disulfide + H2O <=> Thioredoxin + UDP (R02018, EC 1.17.4.1). Catalysed by ribonucleoside-diphosphate reductase alpha chain: MW046_07000; ribonucleoside-diphosphate reductase beta chain: MW046_07490, MW046_08235, MW046_11935, MW046_15220.
Step 8: dUDP <=> dUTP. ATP + dUDP <=> ADP + dUTP (R02331, EC 2.7.4.6). Catalysed by nucleoside-diphosphate kinase: ndk.

[Coenzyme A biosynthesis, archaea, 2-oxoisovalerate => 4-phosphopantoate => CoA (module M00914, complete in this genome)]
Step 1: 3-Methyl-2-oxobutanoic acid <=> 2-Dehydropantoate. 5,10-Methylenetetrahydrofolate + 3-Methyl-2-oxobutanoic acid + H2O <=> Tetrahydrofolate + 2-Dehydropantoate (R01226, EC 2.1.2.11). Catalysed by 3-methyl-2-oxobutanoate hydroxymethyltransferase: panB (MW046_00805).
Step 2: 2-Dehydropantoate <=> (R)-Pantoate. (R)-Pantoate + NADP+ <=> 2-Dehydropantoate + NADPH + H+ (R02472, EC 1.1.1.169). Catalysed by 2-dehydropantoate 2-reductase: MW046_09205.
Step 3: (R)-Pantoate <=> (R)-4-Phosphopantoate. ATP + (R)-Pantoate <=> ADP + (R)-4-Phosphopantoate (R09378, EC 2.7.1.169). Catalysed by pantoate kinase: MW046_08635.
Step 4: (R)-4-Phosphopantoate <=> D-4'-Phosphopantothenate. ATP + (R)-4-Phosphopantoate + beta-Alanine <=> AMP + Diphosphate + D-4'-Phosphopantothenate (R09379, EC 6.3.2.36). Catalysed by 4-phosphopantoate---beta-alanine ligase: MW046_08640.
Step 5: D-4'-Phosphopantothenate <=> (R)-4'-Phosphopantothenoyl-L-cysteine. CTP + D-4'-Phosphopantothenate + L-Cysteine <=> CMP + Diphosphate + (R)-4'-Phosphopantothenoyl-L-cysteine (R04231, EC 6.3.2.5). Catalysed by phosphopantothenoylcysteine decarboxylase / phosphopantothenate---cysteine ligase: coaBC (MW046_04710).
Step 6: (R)-4'-Phosphopantothenoyl-L-cysteine <=> Pantetheine 4'-phosphate. (R)-4'-Phosphopantothenoyl-L-cysteine <=> Pantetheine 4'-phosphate + CO2 (R03269, EC 4.1.1.36). Catalysed by phosphopantothenoylcysteine decarboxylase / phosphopantothenate---cysteine ligase: coaBC.
Step 7: Pantetheine 4'-phosphate <=> Dephospho-CoA. ATP + Pantetheine 4'-phosphate <=> Diphosphate + Dephospho-CoA (R03035, EC 2.7.7.3). Catalysed by pantetheine-phosphate adenylyltransferase: MW046_01410, MW046_18395.
Step 8: Dephospho-CoA <=> CoA. GTP + Dephospho-CoA <=> GDP + CoA (R12608, EC 2.7.1.237). Catalysed by GTP-dependent dephospho-CoA kinase: MW046_09420.

[Glyoxylate cycle (module M00012, complete in this genome)]
Step 1: Acetyl-CoA + Oxaloacetate <=> Citrate. Reaction R00351 (MW046_06120), as in step 1 of module M00009.
Step 2: Citrate <=> cis-Aconitate. Reaction R01325 (MW046_03905), as in step 2 of module M00009.
Step 3: cis-Aconitate <=> Isocitrate. Reaction R01900 (MW046_03905), as in step 2 of module M00009.
Step 4: Isocitrate <=> Glyoxylate. Isocitrate <=> Succinate + Glyoxylate (R00479, EC 4.1.3.1). Catalysed by isocitrate/methylisocitrate lyase: aceA (MW046_07195).
Step 5: Acetyl-CoA + Glyoxylate <=> (S)-Malate. L-Malyl-CoA <=> Acetyl-CoA + Glyoxylate (R00473, EC 4.1.3.24). Catalysed by bifunctional (S)-malyl-CoA lyase/thioesterase: MW046_18245. Then: L-Malyl-CoA + H2O <=> (S)-Malate + CoA (R10612, EC 3.1.2.30). Catalysed by bifunctional (S)-malyl-CoA lyase/thioesterase: MW046_18245.
Step 6: (S)-Malate <=> Oxaloacetate. Reaction R00342 (MW046_05095), as in step 10 of module M00009.

[Glycolysis, core module involving three-carbon compounds (module M00002, complete in this genome)]
Step 1: Glycerone phosphate <=> D-Glyceraldehyde 3-phosphate. D-Glyceraldehyde 3-phosphate <=> Glycerone phosphate (R01015, EC 5.3.1.1). Catalysed by triosephosphate isomerase (TIM): tpiA (MW046_00910).
Step 2: D-Glyceraldehyde 3-phosphate <=> 3-Phospho-D-glyceroyl phosphate. D-Glyceraldehyde 3-phosphate + Orthophosphate + NAD+ <=> 3-Phospho-D-glyceroyl phosphate + NADH + H+ (R01061, EC 1.2.1.59). Catalysed by glyceraldehyde-3-phosphate dehydrogenase (NAD(P)+) (phosphorylating): MW046_10245. Alternatively: D-Glyceraldehyde 3-phosphate + Orthophosphate + NADP+ <=> 3-Phospho-D-glyceroyl phosphate + NADPH + H+ (R01063, EC 1.2.1.59). Catalysed by glyceraldehyde-3-phosphate dehydrogenase (NAD(P)+) (phosphorylating): MW046_10245.
Step 3: 3-Phospho-D-glyceroyl phosphate <=> 3-Phospho-D-glycerate. ATP + 3-Phospho-D-glycerate <=> ADP + 3-Phospho-D-glyceroyl phosphate (R01512, EC 2.7.2.3). Catalysed by phosphoglycerate kinase: MW046_04530.
Step 4: 3-Phospho-D-glycerate <=> 2-Phospho-D-glycerate. 2-Phospho-D-glycerate <=> 3-Phospho-D-glycerate (R01518, EC 5.4.2.12). Catalysed by 2,3-bisphosphoglycerate-independent phosphoglycerate mutase: gpmI (MW046_04970).
Step 5: 2-Phospho-D-glycerate <=> Phosphoenolpyruvate. 2-Phospho-D-glycerate <=> Phosphoenolpyruvate + H2O (R00658, EC 4.2.1.11). Catalysed by enolase 1/2/3: eno (MW046_02205).
Step 6: Phosphoenolpyruvate <=> Pyruvate. ATP + Pyruvate <=> ADP + Phosphoenolpyruvate (R00200, EC 2.7.1.40). Catalysed by pyruvate kinase: pyk (MW046_08355).

[C5 isoprenoid biosynthesis, mevalonate pathway, archaea (module M00849, complete in this genome)]
Step 1: Acetyl-CoA <=> Acetoacetyl-CoA. 2 Acetyl-CoA <=> CoA + Acetoacetyl-CoA (R00238, EC 2.3.1.16, 2.3.1.9). Catalysed by acetyl-CoA C-acetyltransferase: MW046_01435, MW046_02010, MW046_04430; acetyl-CoA acyltransferase: MW046_02375, MW046_09915.
Step 2: Acetoacetyl-CoA + Acetyl-CoA <=> (S)-3-Hydroxy-3-methylglutaryl-CoA. (S)-3-Hydroxy-3-methylglutaryl-CoA + CoA <=> Acetyl-CoA + H2O + Acetoacetyl-CoA (R01978, EC 2.3.3.10). Catalysed by hydroxymethylglutaryl-CoA synthase: MW046_01440, MW046_09975.
Step 3: (S)-3-Hydroxy-3-methylglutaryl-CoA => (R)-Mevalonate. (R)-Mevalonate + CoA + 2 NADP+ <=> (S)-3-Hydroxy-3-methylglutaryl-CoA + 2 NADPH + 2 H+ (R02082, EC 1.1.1.34). Catalysed by hydroxymethylglutaryl-CoA reductase (NADPH): hmgA (MW046_08125). Alternatively: (R)-Mevalonate + CoA + 2 NAD+ <=> (S)-3-Hydroxy-3-methylglutaryl-CoA + 2 NADH + 2 H+ (R02081, EC 1.1.1.88). Catalysed by hydroxymethylglutaryl-CoA reductase: MW046_15715.
Step 4: (R)-Mevalonate <=> (R)-5-Phosphomevalonate. ATP + (R)-Mevalonate <=> ADP + (R)-5-Phosphomevalonate (R02245, EC 2.7.1.36). Catalysed by mevalonate kinase: mvk (MW046_02220).
Step 5: (R)-5-Phosphomevalonate <=> trans-Anhydromevalonate 5-phosphate. Reaction R12894. No gene is listed for this step.
Step 6: trans-Anhydromevalonate 5-phosphate <=> Isopentenyl phosphate. Reaction R12895. No gene is listed for this step.
Alternative to steps 5-6: (R)-5-Phosphomevalonate <=> Isopentenyl phosphate. (R)-5-Phosphomevalonate + ATP <=> Isopentenyl phosphate + ADP + Orthophosphate + CO2 (R10561, EC 4.1.1.99). Catalysed by phosphomevalonate decarboxylase: mvaD (MW046_05125).
Step 7: From the product of step 3: (R)-Mevalonate <=> (R)-Mevalonate 3-phosphate. Reaction R10779. No gene is listed for this step.
Step 8: (R)-Mevalonate 3-phosphate <=> (R)-Mevalonate 3,5-bisphosphate. Reaction R10780. No gene is listed for this step.
Step 9: (R)-Mevalonate 3,5-bisphosphate <=> Isopentenyl phosphate. Reaction R10781. No gene is listed for this step.
Step 10: Isopentenyl phosphate <=> Isopentenyl diphosphate. ATP + Isopentenyl phosphate <=> ADP + Isopentenyl diphosphate (R10093, EC 2.7.4.26). Catalysed by isopentenyl phosphate kinase: MW046_02225.
Step 11: Isopentenyl diphosphate <=> Dimethylallyl diphosphate (R01123, EC 5.3.3.2). Catalysed by isopentenyl-diphosphate Delta-isomerase: fni (MW046_01670), MW046_11365.

[Tryptophan biosynthesis, chorismate => tryptophan (module M00023, complete in this genome)]
Step 1: Chorismate <=> Anthranilate. Chorismate + Ammonia <=> Anthranilate + Pyruvate + H2O (R00985, EC 4.1.3.27). Catalysed by anthranilate synthase component I: trpE (MW046_09350), pabB (MW046_10820), MW046_16115; anthranilate synthase component II: MW046_09345, MW046_10815, MW046_16110. Alternatively: Chorismate + L-Glutamine <=> Anthranilate + Pyruvate + L-Glutamate (R00986, EC 4.1.3.27). Catalysed by anthranilate synthase component I: trpE, pabB, MW046_16115; anthranilate synthase component II: MW046_09345, MW046_10815, MW046_16110.
Step 2: Anthranilate <=> N-(5-Phospho-D-ribosyl)anthranilate. N-(5-Phospho-D-ribosyl)anthranilate + Diphosphate <=> Anthranilate + 5-Phospho-alpha-D-ribose 1-diphosphate (R01073, EC 2.4.2.18). Catalysed by anthranilate phosphoribosyltransferase: trpD (MW046_09360), MW046_09810.
Step 3: N-(5-Phospho-D-ribosyl)anthranilate <=> 1-(2-Carboxyphenylamino)-1-deoxy-D-ribulose 5-phosphate (R03509, EC 5.3.1.24). Catalysed by phosphoribosylanthranilate isomerase: MW046_09355.
Step 4: 1-(2-Carboxyphenylamino)-1-deoxy-D-ribulose 5-phosphate <=> Indoleglycerol phosphate. 1-(2-Carboxyphenylamino)-1-deoxy-D-ribulose 5-phosphate <=> Indoleglycerol phosphate + CO2 + H2O (R03508, EC 4.1.1.48). Catalysed by indole-3-glycerol phosphate synthase: MW046_10375.
Step 5: Indoleglycerol phosphate <=> L-Tryptophan. L-Serine + Indoleglycerol phosphate <=> L-Tryptophan + D-Glyceraldehyde 3-phosphate + H2O (R02722, EC 4.2.1.20). Catalysed by tryptophan synthase alpha chain: trpA (MW046_10365); tryptophan synthase beta chain: trpB (MW046_10370), trpB (MW046_18275).

[De novo pyrimidine biosynthesis, glutamine (+ PRPP) => UMP (module M00051, complete in this genome)]
Step 1: L-Glutamine <=> Carbamoyl phosphate. 2 ATP + L-Glutamine + HCO3- + H2O <=> 2 ADP + Orthophosphate + L-Glutamate + Carbamoyl phosphate (R00575, EC 6.3.5.5). Catalysed by carbamoyl-phosphate synthase large subunit: carB (MW046_03275); carbamoyl-phosphate synthase small subunit: carA (MW046_11355).
Step 2: Carbamoyl phosphate <=> N-Carbamoyl-L-aspartate. Carbamoyl phosphate + L-Aspartate <=> Orthophosphate + N-Carbamoyl-L-aspartate (R01397, EC 2.1.3.2). Catalysed by aspartate carbamoyltransferase catalytic subunit: pyrB (MW046_02910); aspartate carbamoyltransferase regulatory subunit: pyrI (MW046_02915).
Step 3: N-Carbamoyl-L-aspartate <=> (S)-Dihydroorotate. (S)-Dihydroorotate + H2O <=> N-Carbamoyl-L-aspartate (R01993, EC 3.5.2.3). Catalysed by dihydroorotase: MW046_10475.
Step 4: (S)-Dihydroorotate <=> Orotate. (S)-Dihydroorotate + Quinone <=> Orotate + Hydroquinone (R01868, EC 1.3.5.2). Catalysed by dihydroorotate dehydrogenase: MW046_07715.
Step 5: Orotate + 5-Phospho-alpha-D-ribose 1-diphosphate <=> Orotidine 5'-phosphate. Orotidine 5'-phosphate + Diphosphate <=> Orotate + 5-Phospho-alpha-D-ribose 1-diphosphate (R01870, EC 2.4.2.10). Catalysed by orotate phosphoribosyltransferase: pyrE (MW046_09110).
Step 6: Orotidine 5'-phosphate <=> UMP. Orotidine 5'-phosphate <=> UMP + CO2 (R00965, EC 4.1.1.23). Catalysed by orotidine-5'-phosphate decarboxylase: pyrF (MW046_11160).

[Threonine biosynthesis, aspartate => homoserine => threonine (module M00018, complete in this genome)]
Step 1: L-Aspartate <=> 4-Phospho-L-aspartate. ATP + L-Aspartate <=> ADP + 4-Phospho-L-aspartate (R00480, EC 2.7.2.4). Catalysed by aspartate kinase: MW046_07780.
Step 2: 4-Phospho-L-aspartate <=> L-Aspartate 4-semialdehyde. L-Aspartate 4-semialdehyde + Orthophosphate + NADP+ <=> 4-Phospho-L-aspartate + NADPH + H+ (R02291, EC 1.2.1.11). Catalysed by aspartate-semialdehyde dehydrogenase: asd (MW046_04895).
Step 3: L-Aspartate 4-semialdehyde <=> L-Homoserine. L-Homoserine + NAD+ <=> L-Aspartate 4-semialdehyde + NADH + H+ (R01773, EC 1.1.1.3). Catalysed by homoserine dehydrogenase: MW046_06400. Alternatively: L-Homoserine + NADP+ <=> L-Aspartate 4-semialdehyde + NADPH + H+ (R01775, EC 1.1.1.3). Catalysed by homoserine dehydrogenase: MW046_06400.
Step 4: L-Homoserine <=> O-Phospho-L-homoserine. ATP + L-Homoserine <=> ADP + O-Phospho-L-homoserine (R01771, EC 2.7.1.39). Catalysed by homoserine kinase: MW046_03225.
Step 5: O-Phospho-L-homoserine <=> L-Threonine. O-Phospho-L-homoserine + H2O <=> L-Threonine + Orthophosphate (R01466, EC 4.2.3.1). Catalysed by threonine synthase: MW046_04840, thrC (MW046_06645), MW046_18030.

[F420 biosynthesis, archaea (module M00378, complete in this genome)]
Step 1: 5-Amino-6-(1-D-ribitylamino)uracil <=> 5-Amino-5-(4-hydroxybenzyl)-6-(D-ribitylimino)-5,6-dihydrouracil. 5-Amino-6-(1-D-ribitylamino)uracil + L-Tyrosine + S-Adenosyl-L-methionine <=> 5-Amino-5-(4-hydroxybenzyl)-6-(D-ribitylimino)-5,6-dihydrouracil + Iminoglycine + L-Methionine + 5'-Deoxyadenosine (R12161, EC 2.5.1.147). Catalysed by 5-amino-6-(D-ribitylamino)uracil---L-tyrosine 4-hydroxyphenyl transferase: cofH (MW046_12090).
Step 2: 5-Amino-5-(4-hydroxybenzyl)-6-(D-ribitylimino)-5,6-dihydrouracil <=> 7,8-Didemethyl-8-hydroxy-5-deazariboflavin. 5-Amino-5-(4-hydroxybenzyl)-6-(D-ribitylimino)-5,6-dihydrouracil + S-Adenosyl-L-methionine <=> 7,8-Didemethyl-8-hydroxy-5-deazariboflavin + Ammonia + L-Methionine + 5'-Deoxyadenosine (R12162, EC 4.3.1.32). Catalysed by 7,8-didemethyl-8-hydroxy-5-deazariboflavin synthase: cofG (MW046_01290).
Step 3: New starting compound: (2S)-2-Phospholactate <=> (2S)-Lactyl-2-diphospho-5'-guanosine. (2S)-2-Phospholactate + GTP <=> (2S)-Lactyl-2-diphospho-5'-guanosine + Diphosphate (R09397, EC 2.7.7.68). Catalysed by 2-phospho-L-lactate/phosphoenolpyruvate guanylyltransferase: MW046_01295.
Step 4: (2S)-Lactyl-2-diphospho-5'-guanosine + 7,8-Didemethyl-8-hydroxy-5-deazariboflavin <=> Coenzyme F420-0. 7,8-Didemethyl-8-hydroxy-5-deazariboflavin + (2S)-Lactyl-2-diphospho-5'-guanosine <=> Coenzyme F420-0 + GMP (R09398, EC 2.7.8.28). Catalysed by LPPG:FO 2-phospho-L-lactate transferase: cofD (MW046_04935).
Step 5: Coenzyme F420-0 <=> Coenzyme F420-1. Coenzyme F420-0 + GTP + L-Glutamate <=> Coenzyme F420-1 + GDP + Orthophosphate (R09399, EC 6.3.2.31). Catalysed by coenzyme F420-0:L-glutamate ligase / coenzyme F420-1:gamma-L-glutamate ligase: MW046_10010.
Step 6: Coenzyme F420-1 <=> Coenzyme F420. Coenzyme F420-1 + GTP + L-Glutamate <=> Coenzyme F420 + GDP + Orthophosphate (R09400, EC 6.3.2.34). Catalysed by coenzyme F420-0:L-glutamate ligase / coenzyme F420-1:gamma-L-glutamate ligase: MW046_10010.

[Pyrimidine deoxyribonucleotide biosynthesis, UDP => dTTP (module M00938, complete in this genome)]
Step 1: UDP <=> dUDP. Reaction R02018 (MW046_07000, MW046_07490, MW046_08235, MW046_11935, MW046_15220), as in step 7 of module M00053.
Step 2: dUDP <=> dUTP. Reaction R02331 (ndk), as in step 8 of module M00053.
Step 3: dUTP <=> dUMP. dUTP + H2O <=> dUMP + Diphosphate (R02100, EC 3.6.1.23). Catalysed by dUTP diphosphatase: MW046_06205.
Step 4: dUMP <=> dTMP. 5,10-Methylenetetrahydrofolate + dUMP + NADPH + H+ <=> Tetrahydrofolate + dTMP + NADP+ (R06613, EC 2.1.1.148). Catalysed by thymidylate synthase (FAD): thyX (MW046_02975).
Step 5: dTMP <=> dTDP. ATP + dTMP <=> ADP + dTDP (R02094, EC 2.7.4.9). Catalysed by dTMP kinase: tmk (MW046_06760).
Step 6: dTDP <=> dTTP. ATP + dTDP <=> ADP + dTTP (R02093, EC 2.7.4.6). Catalysed by nucleoside-diphosphate kinase: ndk.

[Bacterioruberin biosynthesis, archaea, lycopene => bacterioruberin (module M01041, complete in this genome)]
Step 1: Lycopene <=> Dihydroisopentenyldehydrorhodopin. Dimethylallyl diphosphate + Lycopene + H2O <=> Dihydroisopentenyldehydrorhodopin + Diphosphate (R12285, EC 2.5.1.150). Catalysed by lycopene elongase/hydratase (dihydrobisanhydrobacterioruberin-forming): MW046_14465.
Step 2: Dihydroisopentenyldehydrorhodopin <=> Isopentenyldehydrorhodopin. Dihydroisopentenyldehydrorhodopin + Acceptor <=> Isopentenyldehydrorhodopin + Reduced acceptor (R12708, EC 1.3.99.37). Catalysed by 1-hydroxy-2-isopentenylcarotenoid 3,4-desaturase: crtI (MW046_14460).
Step 3: Isopentenyldehydrorhodopin <=> Dihydrobisanhydrobacterioruberin. Dimethylallyl diphosphate + Isopentenyldehydrorhodopin + H2O <=> Dihydrobisanhydrobacterioruberin + Diphosphate (R12286, EC 2.5.1.150). Catalysed by lycopene elongase/hydratase (dihydrobisanhydrobacterioruberin-forming): MW046_14465.
Step 4: Dihydrobisanhydrobacterioruberin <=> Bisanhydrobacterioruberin. Dihydrobisanhydrobacterioruberin + Acceptor <=> Bisanhydrobacterioruberin + Reduced acceptor (R12709, EC 1.3.99.37). Catalysed by 1-hydroxy-2-isopentenylcarotenoid 3,4-desaturase: crtI.
Step 5: Bisanhydrobacterioruberin <=> Monoanhydrobacterioruberin. Monoanhydrobacterioruberin <=> Bisanhydrobacterioruberin + H2O (R12712, EC 4.2.1.161). Catalysed by bisanhydrobacterioruberin hydratase: MW046_14470.
Step 6: Monoanhydrobacterioruberin <=> Bacterioruberin. Bacterioruberin <=> Monoanhydrobacterioruberin + H2O (R12711, EC 4.2.1.161). Catalysed by bisanhydrobacterioruberin hydratase: MW046_14470.

[Pyrimidine ribonucleotide biosynthesis, UMP => UDP/UTP,CDP/CTP (module M00052, complete in this genome)]
Step 1: UMP <=> UDP. ATP + UMP <=> ADP + UDP (R00158, EC 2.7.4.22). Catalysed by uridylate kinase: pyrH (MW046_05015).
Step 2: UDP <=> UTP. ATP + UDP <=> ADP + UTP (R00156, EC 2.7.4.6). Catalysed by nucleoside-diphosphate kinase: ndk.
Step 3: UTP <=> CTP. ATP + UTP + Ammonia <=> ADP + Orthophosphate + CTP (R00571, EC 6.3.4.2). Catalysed by CTP synthase: pyrG (MW046_12615). Alternatively: ATP + UTP + L-Glutamine + H2O <=> ADP + Orthophosphate + CTP + L-Glutamate (R00573, EC 6.3.4.2). Catalysed by CTP synthase: pyrG.
Step 4: CTP <=> CDP. ATP + CDP <=> ADP + CTP (R00570, EC 2.7.4.6). Catalysed by nucleoside-diphosphate kinase: ndk.

[Ornithine biosynthesis, mediated by LysW, glutamate => ornithine (module M00763, complete in this genome)]
Step 1: L-Glutamate <=> LysW-L-glutamate. L-Glutamate + alpha-Aminoadipate carrier protein LysW + ATP <=> LysW-L-glutamate + ADP + Orthophosphate (R10929, EC 6.3.2.60). Catalysed by glutamate---[amino group carrier protein] ligase: lysX (MW046_06605).
Step 2: LysW-L-glutamate <=> LysW-L-glutamyl 5-phosphate. LysW-L-glutamate + ATP <=> LysW-L-glutamyl 5-phosphate + ADP (R10930, EC 2.7.2.19). Catalysed by [amino group carrier protein]-L-2-aminoadipate/L-glutamate 6-kinase: MW046_06595.
Step 3: LysW-L-glutamyl 5-phosphate <=> LysW-L-glutamate 5-semialdehyde. LysW-L-glutamyl 5-phosphate + NADPH + H+ <=> LysW-L-glutamate 5-semialdehyde + NADP+ + Orthophosphate (R10931, EC 1.2.1.106). Catalysed by [amino group carrier protein]-6-phospho-L-2-aminoadipate/5-phospho-L-glutamate reductase: argC (MW046_06600).
Step 4: LysW-L-glutamate 5-semialdehyde <=> LysW-L-ornithine. LysW-L-glutamate 5-semialdehyde + L-Glutamate <=> LysW-L-ornithine + 2-Oxoglutarate (R10932, EC 2.6.1.-). Catalysed by [amino-group carrier protein]-gamma-(L-lysyl/L-ornithyl)-L-glutamate aminotransferase: MW046_06590.
Step 5: LysW-L-ornithine <=> L-Ornithine. LysW-L-ornithine + H2O <=> L-Ornithine + alpha-Aminoadipate carrier protein LysW (R10933, EC 3.5.1.132). Catalysed by [amino group carrier protein]-lysine/ornithine hydrolase: MW046_06585.

[Molybdenum cofactor biosynthesis, GTP => molybdenum cofactor (module M00880, complete in this genome)]
Step 1: GTP <=> (8S)-3',8-Cyclo-7,8-dihydroguanosine 5'-triphosphate. GTP + S-Adenosyl-L-methionine + Reduced acceptor <=> (8S)-3',8-Cyclo-7,8-dihydroguanosine 5'-triphosphate + 5'-Deoxyadenosine + L-Methionine + Acceptor (R09394, EC 4.1.99.22). Catalysed by GTP 3',8-cyclase: moaA (MW046_02140).
Step 2: (8S)-3',8-Cyclo-7,8-dihydroguanosine 5'-triphosphate <=> Precursor Z. (8S)-3',8-Cyclo-7,8-dihydroguanosine 5'-triphosphate + H2O <=> Precursor Z + Diphosphate (R11372, EC 4.6.1.17). Catalysed by cyclic pyranopterin monophosphate synthase: moaC (MW046_00385).
Step 3: Precursor Z <=> Molybdopterin. Precursor Z + 2 Thiocarboxy-[sulfur-carrier protein] <=> Molybdopterin + 2 Sulfur-carrier protein (R09395, EC 2.8.1.12). Catalysed by molybdopterin synthase catalytic subunit: MW046_05020.
Step 4: Molybdopterin <=> Adenylated molybdopterin. ATP + Molybdopterin <=> Diphosphate + Adenylated molybdopterin (R09726, EC 2.7.7.75). Catalysed by molybdopterin adenylyltransferase: MW046_02870, MW046_16920.
Step 5: Adenylated molybdopterin <=> Molybdoenzyme molybdenum cofactor. Adenylated molybdopterin + Molybdate <=> Molybdoenzyme molybdenum cofactor + AMP + H2O (R09735, EC 2.10.1.1). Catalysed by molybdopterin molybdotransferase: MW046_03330, MW046_03335.
